Entner-Doudoroff pathway III (semi-phosphorylative) in an organism or community that the file does not name
Subsystem of GCA_000024945.1 (dienerlab/2026_strain_course), a genome-scale metabolic model of an organism or community that the file does not name. It holds 14 reactions and 8 genes.

1. 2-phospho-D-glycerate hydro-lyase (phosphoenolpyruvate-forming), EC 4.2.1.11
   2-Phospho-D-glycerate <-> H2O + Phosphoenolpyruvate  (cytosol)
   Genes: CP001820_1_1087

2. ATP:pyruvate 2-O-phosphotransferase, EC 2.7.1.40
   H+ + ADP + Phosphoenolpyruvate -> Pyruvate + ATP  (cytosol)
   Genes: CP001820_1_1407

3. D-4-Hydroxy-2-oxoglutarate glyoxylate-lyase, EC 4.1.1.112
   (2R)-2-hydroxy-4-oxopentanedioate <-> Pyruvate + Glyoxalate  (cytosol)
   Genes: CP001820_1_1241 or CP001820_1_397 or CP001820_1_753

4. GTP:pyruvate 2-O-phosphotransferase, EC 2.7.1.40
   H+ + Phosphoenolpyruvate + GDP -> Pyruvate + GTP  (cytosol)
   Genes: CP001820_1_1407

5. CTP:pyruvate 2-O-phosphotransferase, EC 2.7.1.40
   H+ + Phosphoenolpyruvate + CDP -> Pyruvate + CTP  (cytosol)
   Genes: CP001820_1_1407

6. UTP:pyruvate 2-O-phosphotransferase, EC 2.7.1.40
   H+ + UDP + Phosphoenolpyruvate -> Pyruvate + UTP  (cytosol)
   Genes: CP001820_1_1407

7. ITP:pyruvate 2-O-phosphotransferase, EC 2.7.1.40
   H+ + Phosphoenolpyruvate + IDP -> Pyruvate + ITP  (cytosol)
   Genes: CP001820_1_1407

8. dATP:pyruvate 2-O-phosphotransferase, EC 2.7.1.40
   H+ + Phosphoenolpyruvate + dADP -> Pyruvate + dATP  (cytosol)
   Genes: CP001820_1_1407

9. dGTP:pyruvate 2-O-phosphotransferase, EC 2.7.1.40
   H+ + Phosphoenolpyruvate + dGDP -> Pyruvate + dGTP  (cytosol)
   Genes: CP001820_1_1407

10. NTP:pyruvate O2-phosphotransferase, EC 2.7.1.40
   H+ + Phosphoenolpyruvate + NDP -> Pyruvate + NTP  (cytosol)
   Genes: CP001820_1_1407

11. D-glyceraldehyde 3-phosphate:NADP+ oxidoreductase, EC 1.2.1.9
   H2O + NADP + Glyceraldehyde3-phosphate -> 2 H+ + NADPH + 3-Phosphoglycerate  (cytosol)
   Genes: CP001820_1_1384

12. 2-Phospho-D-glycerate 2,3-phosphomutase, EC 5.4.2.12
   2-Phospho-D-glycerate <-> 3-Phosphoglycerate  (cytosol)
   Genes: CP001820_1_1088

13. D-gluconate hydro-lyase (2-dehydro-3-deoxy-D-gluconate-forming), EC 4.2.1.140, 4.2.1.39
   GLCN -> H2O + 2-keto-3-deoxygluconate  (cytosol)
   Genes: CP001820_1_1442

14. 3-Phospho-D-erythronate hydro-lyase, EC 4.2.1.11
   3-Phospho-D-erythronate <-> H2O + Phosphoenol-4-deoxy-3-tetrulosonate  (cytosol)
   Genes: CP001820_1_1087